Glycolysis / Gluconeogenesis in an organism or community that the file does not name
Subsystem of 1121308.8.PATRIC.KEGGprot.bhi (csbl/cdifficile_diet_interactions), a genome-scale metabolic model of an organism or community that the file does not name. It holds 28 reactions and 65 genes.
The model file names no subsystems; reactions are grouped by the subsystem or pathway that their identifiers have in BiGG, VMH, KEGG or MetaCyc, so a group may be only a fragment of its pathway.
Identifiers like cdf:CD630_30270 are KEGG genes, often of other species, which seem to stand in for this genome's matching genes.

reaction | equation | compartment | EC | gene rule | PMID
Protein-N(pai)-phosphohistidine:sugar N(pai)-phosphotransferase | Protein N-pros-phosphohistidine + ALPHA-D-GLUCOSE <=> 6-O-phosphonato-alpha-D-glucopyranose + Protein histidine | cytosol | 2.7.1.69 | cdf:CD630_30270 or cdf:CD630_26670 or cdf:CD630_30300 or cdf:CD630_25100 or cdf:CD630_25120 or pdc:CDIF630_03341 or cdf:CD630_31030 or vta:B1055 | -
Protein-N(pai)-phosphohistidine:sugar N(pai)-phosphotransferase | Salicin + Protein N-pros-phosphohistidine <=> Salicin-6P + Protein histidine | cytosol | 2.7.1.69 | cdf:CD630_30270 or sod:Sant_P0089 or cdf:CD630_25120 or pdc:CDIF630_03341 or cdf:CD630_31030 | -
Salicin 6-phosphate glucohydrolase | Salicin-6P + H2O <=> Saligenin + beta-D-Glucose 6-phosphate | cytosol | 3.2.1.86 | pdc:CDIF630_03362 or cdf:CD630_03890 or cdf:CD630_31150 or cdf:CD630_28820 or cdf:CD630_30950 or cdf:CD630_30960 or cdc:CD196_2927 or cdf:CD630_31240 or cdf:CD630_08180 | -
Glucose-6-Phosphate Isomerase | D-glucose-6-phosphate <=> beta-D-Glucose 6-phosphate | cytosol | 5.1.3.15, 5.3.1.9 | cdf:CD630_32850 | -
Glucose-6-Phosphate Isomerase | beta-D-Glucose 6-phosphate <=> D-fructose-6-phosphate | cytosol | 5.3.1.9 | cdf:CD630_32850 | -
Glucokinase | beta-D-Glucose + ATP <=> ADP + H+ + beta-D-Glucose 6-phosphate | cytosol | 2.7.1.1, 2.7.1.2 | pnr:AT302_01195 or myl:C3E77_01360 or mfla:GO485_10425 or plw:D5F53_09795 or bce:BC0441 or upv:EJN92_03410 or cdf:CD630_24590 or vil:CFK37_10350 or aqt:FN924_15425 | -
Arbutin 6-phosphate glucohydrolase | Arbutin-6P + H2O <=> Quinol + beta-D-Glucose 6-phosphate | cytosol | 3.2.1.86 | pdc:CDIF630_03362 or cdf:CD630_03890 or cdf:CD630_31150 or cdf:CD630_28820 or cdf:CD630_30950 or cdf:CD630_30960 or cdc:CD196_2927 or cdf:CD630_31240 or cdf:CD630_08180 | -
Protein-N(pai)-phosphohistidine:sugar N(pai)-phosphotransferase | Ursin + Protein N-pros-phosphohistidine <=> Arbutin-6P + Protein histidine | cytosol | 2.7.1.69 | cdf:CD630_30270 or sod:Sant_P0089 or cdf:CD630_25120 or pdc:CDIF630_03341 or cdf:CD630_31030 | -
RXN-6182 | 6-O-phosphonato-alpha-D-glucopyranose <=> 6-O-phosphonato-beta-D-fructofuranose | cytosol | 5.3.1.9 | cdf:CD630_32850 | -
6-phosphofructokinase | ATP + 6-O-phosphonato-beta-D-fructofuranose <=> ADP + H+ + 1,6-di-O-phosphonato-beta-D-fructofuranose | cytosol | 2.7.1.11 | cdf:CD630_33950 or cdf:CD630_31100 or pdc:CDIF630_03359 | -
1,6-Diphosphofructose aldolase | 1,6-di-O-phosphonato-beta-D-fructofuranose <=> Glycerone-phosphate + Glyceraldehyde3-phosphate | cytosol | 4.1.2.13 | cdc:CD196_0388 or cdc:CD196_2932 | -
Triosephosphate Isomerase | Glyceraldehyde3-phosphate <=> Glycerone-phosphate | cytosol | 5.3.1.1 | cdf:CD630_31720 | -
3-phosphoglyceraldehyde dehydrogenase | NAD + Phosphate + Glyceraldehyde3-phosphate <=> 1,3-Bisphospho-D-glycerate + NADH + H+ | cytosol | 1.2.1.12, 1.2.1.59 | pdc:CDIF630_01964 or cdf:CD630_31740 | -
3-PGK | 3-Phosphoglycerate + ATP <=> ADP + 1,3-Bisphospho-D-glycerate | cytosol | 2.7.2.3 | cdf:CD630_31730 or dsd:GD606_04755 | -
D-glyceraldehyde 3-phosphate:NADP+ oxidoreductase | H2O + NADP + Glyceraldehyde3-phosphate <=> NADPH + 2 H+ + 3-Phosphoglycerate | cytosol | 1.2.1.9 | cdf:CD630_05800 | -
D-fructose 1,6-diphosphatase | H2O + 1,6-di-O-phosphonato-beta-D-fructofuranose <=> Phosphate + 6-O-phosphonato-beta-D-fructofuranose | cytosol | 3.1.3.11 | cdf:CD630_11910 | -
ATP:alpha-D-glucose 6-phosphotransferase | ATP + ALPHA-D-GLUCOSE <=> ADP + H+ + 6-O-phosphonato-alpha-D-glucopyranose | cytosol | 2.7.1.1, 2.7.1.2 | pnr:AT302_01195 or myl:C3E77_01360 or mfla:GO485_10425 or plw:D5F53_09795 or bce:BC0441 or upv:EJN92_03410 or cdf:CD630_24590 or vil:CFK37_10350 or aqt:FN924_15425 | -
Phosphoglucomutase | Glucose-1-phosphate <=> D-glucose-6-phosphate | cytosol | 5.4.2.2, 5.4.2.5 | salx:SALLE_v1c03860 or cdf:CD630_27800 or cdf:CD630_15770 | -
ALCOHOL-DEHYDROG-RXN | Ethanol + NAD <=> NADH + H+ + Acetaldehyde | cytosol | 1.1.1.1, 1.1.1.71 | pdc:CDIF630_03250 or phy:AJ81_06075 or cdf:CD630_03340 or toc:Toce_0214 or pdc:CDIF630_03291 | -
Aldehyde Dehydrogenase, Putative (Aldh) | H2O + NAD + Acetaldehyde <=> NADH + Acetate + 2 H+ | cytosol | 1.2.1.3, 1.2.1.5 | cdf:CD630_22060 | -
Acetate--Coa Ligase (Adp-Forming) | ATP + CoA + Acetate <=> ADP + Phosphate + Acetyl-CoA | cytosol | 6.2.1.13 | smr:Smar_0449 or pho:PH1788 | -
pyruvate synthase | CoA + Pyruvate + 2 Oxidizedferredoxin <=> CO2 + Acetyl-CoA + H+ + 2 Reducedferredoxin | cytosol | 1.2.7.-, 1.2.7.1 | cdf:CD630_01170 or pdc:CDIF630_02671 or cdf:CD630_26820 or cdf:CD630_01160 or cdf:CD630_21980 or pfu:PF1771 or pdc:CDIF630_02431 or pdc:CDIF630_02670 | -
DIHYDLIPACETRANS-RXN | Dihydrolipoamide + Acetyl-CoA <=> CoA + S-Acetyldihydrolipoamide | cytosol | 2.3.1.12 | cdf:CD630_00380 | -
14-3-2-protein | 2-Phospho-D-glycerate <=> H2O + Phosphoenolpyruvate | cytosol | 4.2.1.11 | cdf:CD630_31700 | -
Gtp:Oxaloacetate Carboxy-Lyase (Adding Gtp;Phosphoenolpyruvate-Forming) | Oxaloacetate + GTP <=> CO2 + GDP + Phosphoenolpyruvate | cytosol | 4.1.1.32 | tbm:BK010_04020 | -
Aldose 1-epimerase | D-Glucose <=> beta-D-Glucose | cytosol | 5.1.3.3 | synp:Syn7502_02178 | -
Enzyme N6-(Dihydrolipoyl)Lysine:Nad+ Oxidoreductase; Dihydrolipoyl Dehydrogenase | Dihydrolipoamide-E + NAD <=> Enzyme N6-(lipoyl)lysine + NADH + H+ | cytosol | 1.8.1.4 | cdf:CD630_07230 or cdf:CD630_00390 | -
Itp:Oxaloacetate Carboxy-Lyase (Adding Itp; Phosphoenolpyruvate-Forming) | Oxaloacetate + ITP => CO2 + Phosphoenolpyruvate + IDP | cytosol | 4.1.1.32 | tbm:BK010_04020 | -

Genes: cdf:CD630_30270, cdf:CD630_26670, cdf:CD630_30300, cdf:CD630_25100, cdf:CD630_25120, pdc:CDIF630_03341, cdf:CD630_31030, vta:B1055, sod:Sant_P0089, cdf:CD630_32850, pnr:AT302_01195, myl:C3E77_01360, mfla:GO485_10425, plw:D5F53_09795, bce:BC0441, upv:EJN92_03410, cdf:CD630_24590, vil:CFK37_10350, aqt:FN924_15425, salx:SALLE_v1c03860, cdf:CD630_27800, cdf:CD630_15770, pdc:CDIF630_01964, cdf:CD630_31740, pdc:CDIF630_03250, phy:AJ81_06075, cdf:CD630_03340, toc:Toce_0214, pdc:CDIF630_03291, pdc:CDIF630_03362, cdf:CD630_03890, cdf:CD630_31150, cdf:CD630_28820, cdf:CD630_30950, cdf:CD630_30960, cdc:CD196_2927, cdf:CD630_31240, cdf:CD630_08180, cdc:CD196_0388, cdc:CD196_2932, cdf:CD630_01170, pdc:CDIF630_02671, cdf:CD630_26820, cdf:CD630_01160, cdf:CD630_21980, pfu:PF1771, pdc:CDIF630_02431, pdc:CDIF630_02670, smr:Smar_0449, pho:PH1788, cdf:CD630_31730, dsd:GD606_04755, cdf:CD630_31720, cdf:CD630_00380, cdf:CD630_31700, synp:Syn7502_02178, cdf:CD630_07230, cdf:CD630_00390, cdf:CD630_33950, cdf:CD630_31100, pdc:CDIF630_03359, cdf:CD630_22060, tbm:BK010_04020, cdf:CD630_05800, cdf:CD630_11910